SRR9206081.asm1 (Gibbons-Lab/2021_microbiome_course_data): Methionine Metabolism
Organism: an organism or community that the file does not name
27 reactions and 19 genes.
The model file names no subsystems; reactions are grouped by the subsystem or pathway that their identifiers have in BiGG, VMH, KEGG or MetaCyc, so a group may be only a fragment of its pathway.

1. Acireductone dioxygenase, EC 1.13.11.54
   1,2-Dihydroxy-5-(methylthio)pent-1-en-3-one + O2 => 4-Methylthio-2-oxobutanoate + Formate + H+  (cytosol)

2. Methionine transaminase, EC 2.6.1.5, 2.6.1.57
   4-Methylthio-2-oxobutanoate + L-Glutamate <=> 2-Oxoglutarate + H+ + L-Methionine  (cytosol)
   Genes: k141_44_52 or k141_60_11

3. Methionine adenosyltransferase, EC 2.5.1.6
   ATP + H2O + L-Methionine => S-Adenosyl-L-methionine + Phosphate + Diphosphate  (cytosol)
   Genes: k141_45_40

4. Cytosine 5 methyltransferase, EC 2.1.1.37
   S-Adenosyl-L-methionine + Cytosine <=> 5-Methylcytosine + S-Adenosyl-L-homocysteine + H+  (cytosol)

5. S-adenosylhomocysteine nucleosidase, EC 3.2.2.9
   S-Adenosyl-L-homocysteine + H2O => Adenine + S-Ribosyl-L-homocysteine  (cytosol)
   Genes: k141_7_24

6. Adenosylhomocysteinase, EC 3.3.1.1
   S-Adenosyl-L-homocysteine + H2O <=> Adenosine + L-Homocysteine  (cytosol)
   Genes: k141_125_56

7. Cystathionine beta synthase, EC 4.2.1.22
   L-Homocysteine + L-Serine => L-Cystathionine + H2O  (cytosol)
   Genes: k141_11_7 or k141_25_11

8. Cystathionine g lyase, EC 4.4.1.1
   L-Cystathionine + H2O => 2-Oxobutanoate + L-Cysteine + Ammonium  (cytosol)
   Genes: k141_111_22 or k141_59_29

9. Metb1 (rev), EC 2.5.1.48
   O Acetyl L homoserine + L-Cysteine <=> Acetate + L-Cystathionine + H+  (cytosol)
   Genes: k141_111_22

10. HCYSS2
   Acetate + H+ + L-Homocysteine + Sulfite + Oxidized thioredoxin => O Acetyl L homoserine + Reduced thioredoxin + Thiosulfate  (cytosol)
   Genes: k141_111_22

11. O acetylhomoserine  thiol  lyase, EC 2.5.1.49
   O Acetyl L homoserine + Methanethiol => Acetate + H+ + L-Methionine  (cytosol)
   Genes: k141_111_22 or (k141_25_11 and k141_59_29)

12. Methionine g lyase, EC 4.4.1.11
   H2O + L-Methionine => 2-Oxobutanoate + Methanethiol + Ammonium  (cytosol)
   Genes: k141_111_22

13. Methionine oxidation (spontaneous)
   Hydrogen peroxide + L-Methionine => H2O + L-Methionine Sulfoxide  (cytosol)
   Genes: none (spontaneous)

14. L-methionine-S-oxide reductase, EC 1.8.4.13, 1.8.4.14
   L-Methionine Sulfoxide + Reduced thioredoxin => H2O + L-Methionine + Oxidized thioredoxin  (cytosol)
   Genes: k141_108_67 or k141_15_71 or (k141_108_67 and k141_131_48) or (k141_108_67 and k141_15_71) or (k141_131_48 and k141_85_7) or (k141_15_71 and k141_85_7)

15. Methionine oxidation 2 (spontaneous)
   Hydrogen peroxide + L-Methionine => H2O + L-methionine-R-sulfoxide  (cytosol)
   Genes: none (spontaneous)

16. L-methionine-R-sulfoxide reductase, EC 1.8.4.14
   L-methionine-R-sulfoxide + Reduced thioredoxin => H2O + L-Methionine + Oxidized thioredoxin  (cytosol)
   Genes: k141_108_67 or k141_15_71 or (k141_108_67 and k141_131_48) or (k141_108_67 and k141_15_71) or (k141_131_48 and k141_85_7) or (k141_15_71 and k141_85_7)

17. MS_1
   L-Homocysteine + 5 Methyltetrahydropteroyltri L glutamate C25H36N8O12 <=> Tetrahydropteroyltri L glutamate C24H34N8O12 + L-Methionine  (cytosol)
   Genes: k141_42_97

18. O acetylhomoserine  thiol  lyase, EC 2.5.1.49
   O Acetyl L homoserine + Hydrogen sulfide => Acetate + H+ + L-Homocysteine  (cytosol)
   Genes: k141_111_22 or k141_59_29

19. Homocysteine S-methyltransferase, EC 2.1.1.10
   S-Adenosyl-L-methionine + L-Homocysteine => S-Adenosyl-L-homocysteine + H+ + L-Methionine  (cytosol)
   Genes: k141_7_18 or k141_87_85

20. Methionine synthase, EC 2.1.1.13
   5-Methyltetrahydrofolate + L-Homocysteine => H+ + L-Methionine + 5,6,7,8-Tetrahydrofolate  (cytosol)
   Genes: k141_87_85

21. O succinylhomoserine lyase  H2S, EC 2.5.1.-, 2.5.1.48
   Hydrogen sulfide + O-Succinyl-L-homoserine <=> L-Homocysteine + Succinate + H+  (cytosol)
   Genes: k141_111_22 or k141_59_29

22. O-succinylhomoserine lyase (H2S), EC 2.5.1.-, 2.5.1.48
   Hydrogen sulfide + O-Succinyl-L-homoserine <=> H+ + L-Homocysteine + Succinate  (cytosol)
   Genes: k141_111_22

23. Cystathionine b-lyase, EC 4.4.1.8
   L-Cystathionine + H2O => L-Homocysteine + Ammonium + Pyruvate  (cytosol)
   Genes: k141_111_22 or k141_57_112 or k141_98_6

24. O-succinylhomoserine lyase (L-cysteine), EC 2.5.1.48
   L-Cysteine + O-Succinyl-L-homoserine => L-Cystathionine + H+ + Succinate  (cytosol)
   Genes: k141_111_22 or k141_59_29

25. Homoserine O trans acetylase, EC 2.3.1.31
   Acetyl-CoA + L-Homoserine => O Acetyl L homoserine + CoA  (cytosol)
   Genes: k141_111_22 or k141_60_13

26. Homoserine O-succinyltransferase, EC 2.3.1.46
   L-Homoserine + Succinyl-CoA => CoA + O-Succinyl-L-homoserine  (cytosol)
   Genes: k141_60_13

27. O succinylhomoserine lyase  elimination   reversible, EC 2.5.1.48, 4.2.99.9
   H2O + O-Succinyl-L-homoserine => 2-Oxobutanoate + H+ + Ammonium + Succinate  (cytosol)
   Genes: k141_111_22 or k141_59_29

Genes: k141_7_24, k141_125_56, k141_111_22, k141_25_11, k141_59_29, k141_44_52, k141_60_11, k141_57_112, k141_98_6, k141_11_7, k141_7_18, k141_87_85, k141_60_13, k141_45_40, k141_108_67, k141_15_71, k141_131_48, k141_85_7, k141_42_97